Organism: Escherichia coli O111:H- str. 11128
Category: Metabolite Pathway / Metabolic

Summary:
Phospholipids are membrane components in E. coli. The major phospholipids of E. coli are phosphatidylethanolamine, phosphatidylglycerol, and cardiolipin. All phospholipids contain sn-glycerol-3-phosphate esterified with fatty acids at the sn-1 and sn-2 positions. The reaction starts from a glycerone phosphate (dihydroxyacetone phosphate) produced in glycolysis. The glycerone phosphate is transformed into an sn-glycerol 3-phosphate (glycerol 3 phosphate) by NADPH-driven glycerol-3-phosphate dehydrogenase. sn-Glycerol 3-phosphate is transformed to a 1-acyl-sn-glycerol 3-phosphate (lysophosphatidic acid). This can be achieved by an sn-glycerol-3-phosphate acyltransferase that interacts either with a long-chain acyl-CoA or with an acyl-[acp]. The 1-acyl-sn-glycerol 3-phosphate is transformed into a 1,2-diacyl-sn-glycerol 3-phosphate (phosphatidic acid) through a 1-acylglycerol-3-phosphate O-acyltransferase. This compound is then converted into a CPD-diacylglycerol through a CTP phosphatidate cytididyltransferase. CPD-diacylglycerol can be transformed either into an L-1-phosphatidylserine or an L-1-phosphatidylglycerol-phosphate through a phosphatidylserine synthase or a phosphatidylglycerophosphate synthase, respectively. The L-1-phosphatidylserine transforms into L-1-phosphatidylethanolamine through a phosphatidylserine decarboxylase. On the other hand, L-1-phosphatidylglycerol-phosphate gets transformed into an L-1-phosphatidyl-glycerol through a phosphatidylglycerophosphatase. These 2 products combine to produce a cardiolipin and an ethanolamine. The L-1 phosphatidyl-glycerol can also interact with cardiolipin synthase resulting in a glycerol and a cardiolipin.

References:
PMID 8041620, PMID 9278503, PMID 16738553, PMID 10074094, PMID 6251087, PMID 6997313, PMID 1557036, PMID 2995358, PMID 2002065, PMID 9205837, PMID 3042771, PMID 7610040, PMID 3003065, PMID 8195097, PMID 9097040, PMID 2846511, PMID 8940025

Pathway: Phospholipid Biosynthesis CL(14:0/16:0/16:1(9Z)/14:0) (SMP0603495)